bin28.fa_assembly.RAST.mdl (vicru93/Community-scale-metabolic-modelling-in-AD): Amino sugar and nucleotide sugar metabolism
Organism: an organism or community that the file does not name
8 reactions and 19 genes.
The model file names no subsystems; reactions are grouped by the subsystem or pathway that their identifiers have in BiGG, VMH, KEGG or MetaCyc, so a group may be only a fragment of its pathway.

- H2O + N-Acetyl-D-glucosamine 6-phosphate ⇌ Acetate + D-Glucosamine phosphate in the cytosol. N-Acetyl-D-glucosamine-6-phosphate amidohydrolase (EC 3.5.1.25), encoded by bin28.fa_assembly.RAST.CDS.768_mRNA and bin28.fa_assembly.RAST.CDS.671_mRNA and bin28.fa_assembly.RAST.CDS.768 and bin28.fa_assembly.RAST.CDS.671.
- D-Glucosamine1-phosphate ⇌ D-Glucosamine phosphate in the cytosol. D-Glucosamine 1-phosphate 1,6-phosphomutase (EC 5.4.2.10), encoded by bin28.fa_assembly.RAST.CDS.2143_mRNA and bin28.fa_assembly.RAST.CDS.2143.
- NADP + UDP-MurNAc ⇌ NADPH + H+ + UDP-N-acetylglucosamine enolpyruvate in the cytosol. UDP-N-acetylmuramate:NADP+ oxidoreductase (EC 1.3.1.98, 1.1.1.158), encoded by (bin28.fa_assembly.RAST.CDS.139_mRNA and bin28.fa_assembly.RAST.CDS.1883 and bin28.fa_assembly.RAST.CDS.1883_mRNA and bin28.fa_assembly.RAST.CDS.139 and bin28.fa_assembly.RAST.CDS.1681_mRNA and bin28.fa_assembly.RAST.CDS.1681) or (bin28.fa_assembly.RAST.CDS.1681 and bin28.fa_assembly.RAST.CDS.1883 and bin28.fa_assembly.RAST.CDS.139).
- Acetyl-CoA + D-Glucosamine1-phosphate → CoA + H+ + N-Acetyl-D-glucosamine1-phosphate in the cytosol. Acetyl-CoA:D-glucosamine-1-phosphate N-acetyltransferase (EC 2.3.1.157), encoded by bin28.fa_assembly.RAST.CDS.907 and bin28.fa_assembly.RAST.CDS.1348 and bin28.fa_assembly.RAST.CDS.293.
- UTP + N-Acetyl-D-glucosamine1-phosphate → PPi + UDP-N-acetylglucosamine in the cytosol. UTP:N-acetyl-alpha-D-glucosamine-1-phosphate uridylyltransferase (EC 2.7.7.23), encoded by bin28.fa_assembly.RAST.CDS.907 and bin28.fa_assembly.RAST.CDS.1348 and bin28.fa_assembly.RAST.CDS.293.
- UDP-N-acetylglucosamine + Phosphoenolpyruvate → Phosphate + UDP-N-acetylglucosamine enolpyruvate in the cytosol. Phosphoenolpyruvate:UDP-N-acetyl-D-glucosamine 1-carboxyvinyl-transferase (EC 2.5.1.7), encoded by bin28.fa_assembly.RAST.CDS.694 and bin28.fa_assembly.RAST.CDS.1132_mRNA and bin28.fa_assembly.RAST.CDS.694_mRNA and bin28.fa_assembly.RAST.CDS.1132.
- UDP-N-acetylglucosamine → UDP-N-acetyl-D-galactosamine in the cytosol. UDP-N-acetyl-D-glucosamine 4-epimerase (EC 5.1.3.2, 5.1.3.7), no gene assigned.
- UDP-N-acetylglucosamine → UDP-N-acetyl-D-mannosamine in the cytosol. UDP-N-acetyl-D-glucosamine 2-epimerase (EC 5.1.3.14), no gene assigned.